Folate metabolism in Clostridium acetobutylicum ATCC 824
Subsystem of AGORA 1.03 Clostridium acetobutylicum ATCC 824, a genome-scale metabolic model of Clostridium acetobutylicum ATCC 824. It holds 29 reactions and 21 genes.

1. 4-amino-4-deoxychorismate synthase (ADCS), EC 2.6.1.85
   chorismate + L-glutamine -> 4-amino-4-deoxychorismate + L-glutamate(1-)  (cytosol)
   Genes: g.602.peg.2981

2. dihydrofolate synthase (DHFS), EC 6.3.2.12, 6.3.2.17
   ATP + Dihydropteroate + L-glutamate(1-) -> ADP + 7,8-Dihydrofolate + H+ + phosphate  (cytosol)
   Genes: 272562.1.peg.2542

3. dihydrofolate reductase (DHFOR2)
   7,8-Dihydrofolate + NADP+ <-> Folate + NADPH  (cytosol)
   Genes: g.602.peg.624 or g.602.peg.2259

4. Dihydrofolate Reductase (DHFR), EC 1.5.1.3
   7,8-Dihydrofolate + H+ + NADPH <-> NADP+ + 5,6,7,8-Tetrahydrofolate  (cytosol)
   Genes: 272562.1.peg.1652 or 272562.1.peg.3134

5. Folylpolyglutamate Synthetase (FPGS)
   ATP + 4 L-glutamate(1-) + 5,6,7,8-Tetrahydrofolate -> pentaglutamyl folate (THF) + ADP + 3 H2O + H+ + phosphate  (cytosol)
   Genes: 272562.1.peg.2542

6. TetrahydrofolateL-glutamate gamma-ligase (ADP-forming) (FPGS_tm), EC 6.3.2.17
   ATP + L-glutamate(1-) + 5,6,7,8-Tetrahydrofolate -> ADP + H+ + phosphate + Tetrahydrofolyl-[Glu](2)  (cytosol)
   Genes: g.602.peg.1700 and g.602.peg.1700

7. Formate-Tetrahydrofolate Ligase (FTHFL)
   ATP + Formate + 5,6,7,8-Tetrahydrofolate -> 10-Formyltetrahydrofolate + ADP + phosphate  (cytosol)
   Genes: g.602.peg.2711

8. Folylpolyglutamate Synthetase (10Fthf) (FPGS7)
   10-Formyltetrahydrofolate + ATP + 4 L-glutamate(1-) -> 10-formyltetrahydrofolate-[Glu](5) + ADP + 3 H2O + H+ + phosphate  (cytosol)
   Genes: g.602.peg.1700 and g.602.peg.1700

9. Methenyltetrahydrofolate Cyclohydrolase (MTHFC), EC 1.5.1.15, 3.5.4.9
   H2O + 5,10-Methenyltetrahydrofolate <-> 10-Formyltetrahydrofolate + H+  (cytosol)
   Genes: g.602.peg.2711 or (g.602.peg.1874 and g.602.peg.1874)

10. Glutamate formiminotransferase (EC 2.1.2.5) @ Glutamate formyltransferase (GLUFORT)
   5-Formiminotetrahydrofolate + L-glutamate(1-) <-> N-Formimidoyl-L-glutamate + H+ + 5,6,7,8-Tetrahydrofolate  (cytosol)
   Genes: g.602.peg.1562

11. Glycine Cleavage System (GLYCL), EC 1.4.4.2, 1.8.1.4, 2.1.2.10
   Glycine + NAD+ + 5,6,7,8-Tetrahydrofolate -> CO2 + 5,10-Methylenetetrahydrofolate + NADH + Ammonium  (cytosol)
   Genes: g.602.peg.670

12. methylenetetrahydrofolate reductase NADPH2 (METFR)
   5-Methyltetrahydrofolate + NADP+ <-> 2 H+ + 5,10-Methylenetetrahydrofolate + NADPH  (cytosol)
   Genes: g.602.peg.3560

13. Methylenetetrahydrofolate Dehydrogenase (NADP) (MTHFD), EC 1.5.1.5
   5,10-Methylenetetrahydrofolate + NADP+ <-> 5,10-Methenyltetrahydrofolate + NADPH  (cytosol)
   Genes: g.602.peg.1874 and g.602.peg.1874

14. aminomethyltransferase (FOMETR)
   5-formyltetrahydrofolate(2-) + H+ <-> H2O + 5,10-Methenyltetrahydrofolate  (cytosol)
   Genes: g.602.peg.670

15. Formiminotetrahydrofolate Cyclodeaminase (Ec 4.3.1.4) (FORTHFC)
   5-Formiminotetrahydrofolate + 2 H+ <-> 5,10-Methenyltetrahydrofolate + Ammonium  (cytosol)
   Genes: g.602.peg.1956

16. 5-Methyltetrahydrofolate:NAD+ Oxidoreductase / Ec:1.5.1.20 (r0792)
   5-Methyltetrahydrofolate + NAD+ <-> 2 H+ + 5,10-Methylenetetrahydrofolate + NADH  (cytosol)
   Genes: g.602.peg.3560

17. alkaline phosphatase (Dihydroneopterin) (AKP1), EC 3.1.3.1
   7,8-dihydroneopterin 3-triphosphate(4-) + 3 H2O -> Dihydroneopterin + 2 H+ + 3 phosphate  (cytosol)
   Genes: g.602.peg.2480

18. dihydroneopterin aldolase (DHNPA)
   Dihydroneopterin -> 2-Amino-4-hydroxy-6-hydroxymethyl-7,8-dihydropteridine + glycolaldehyde  (cytosol)
   Genes: g.602.peg.2834

19. dihydropteroate synthase (DHPS)
   2-Amino-4-hydroxy-6-hydroxymethyl-7,8-dihydropteridine + 4-Aminobenzoate -> Dihydropteroate + H2O  (cytosol)
   Genes: g.602.peg.2545

20. 2-amino-4-hydroxy-6-hydroxymethyldihydropteridine diphosphokinase (HPPK)
   2-Amino-4-hydroxy-6-hydroxymethyl-7,8-dihydropteridine + ATP -> 2-Amino-4-hydroxy-6-hydroxymethyl-7,8-dihydropteridine diphosphate + AMP + H+  (cytosol)
   Genes: g.602.peg.2834

21. dihydropteroate synthase (FOLD3), EC 2.5.1.15
   2-Amino-4-hydroxy-6-hydroxymethyl-7,8-dihydropteridine diphosphate + 4-Aminobenzoate -> Dihydropteroate + Diphosphate  (cytosol)
   Genes: g.602.peg.2545

22. dihydroneopterin aldolase (DHNPA2)
   Dihydroneopterin -> 6-hydroxymethyl dihydropterin + glycolaldehyde  (cytosol)
   Genes: 272562.1.peg.3058

23. 6-hydroxymethyl-dihydropterin pyrophosphokinase (HPPK2), EC 2.7.6.3
   6-hydroxymethyl dihydropterin + ATP -> 6-hydroxymethyl-dihydropterin pyrophosphate + AMP + H+  (cytosol)
   Genes: 272562.1.peg.3058

24. dihydropteroate synthase (DHPS2), EC 2.5.1.15
   4-Aminobenzoate + 6-hydroxymethyl-dihydropterin pyrophosphate -> Dihydropteroate + Diphosphate  (cytosol)
   Genes: 272562.1.peg.3057

25. 5-Formethyltetrahydrofolate Cyclo-Ligase (FTHFCL), EC 6.3.3.2
   5-formyltetrahydrofolate(2-) + ATP -> ADP + 5,10-Methenyltetrahydrofolate + phosphate  (cytosol)
   Genes: g.602.peg.763

26. GTP 7, 8-8, 9-Dihydrolase (r0120), EC 3.5.4.16
   GTP + H2O -> Formamidopyrimidine nucleoside triphosphate  (cytosol)
   Genes: g.602.peg.3894 or g.602.peg.998

27. Formamidopyrimidine Nucleoside Triphosphate 7, 8-8, 9-Dihydrolase (r0775), EC 3.5.4.16
   Formamidopyrimidine nucleoside triphosphate + H2O -> 2,5-Diaminopyrimidine nucleoside triphosphate + Formate + H+  (cytosol)
   Genes: g.602.peg.3894 or g.602.peg.998

28. GTP 7, 8-8, 9-Dihydrolase (r0777), EC 3.5.4.16
   2,5-Diaminopyrimidine nucleoside triphosphate -> 2,5-Diamino-6-(5-triphosphoryl-3,4-trihydroxy-2-oxopentyl)- amino-4-oxopyrimidine  (cytosol)
   Genes: g.602.peg.3894 or g.602.peg.998

29. 2-Amino-4-Hydroxy-6- (Erythro-1, 2, 3-Trihydroxypropyl) Dihydropteridine Triphosphate 7, 8-8, 9-Dihydrolase (r0708), EC 3.5.4.16
   7,8-dihydroneopterin 3-triphosphate(4-) + H2O -> 2,5-Diamino-6-(5-triphosphoryl-3,4-trihydroxy-2-oxopentyl)- amino-4-oxopyrimidine  (cytosol)
   Genes: g.602.peg.3894 or g.602.peg.998

Genes: g.602.peg.2981, g.602.peg.2480, g.602.peg.624, g.602.peg.2259, 272562.1.peg.1652, 272562.1.peg.3134, 272562.1.peg.2542, g.602.peg.2834, 272562.1.peg.3058, g.602.peg.2545, 272562.1.peg.3057, g.602.peg.670, g.602.peg.1956, g.602.peg.1700, g.602.peg.763, g.602.peg.2711, g.602.peg.1562, g.602.peg.3560, g.602.peg.1874, g.602.peg.3894, g.602.peg.998